Pyruvate metabolism in an organism or community that the file does not name
Subsystem of GCM_P1_P5 (itsamit/GCM), a genome-scale metabolic model of an organism or community that the file does not name. It holds 14 reactions and 16 genes.
The model file names no subsystems; reactions are grouped by the subsystem or pathway that their identifiers have in BiGG, VMH, KEGG or MetaCyc, so a group may be only a fragment of its pathway.

- 2 Cytochrome + D-Lactate <-> 2 Cytochrome + Pyruvate + 2 H+ in the c0bsp. Lactate ferricytochrome c 2 oxidoreductase (EC 1.1.2.4), encoded by fig|6666666.1000596.peg.2797.
- NAD + D-Lactate <-> NADH + Pyruvate + H+ in the c0bsp. Lactate NAD plus oxidoreductase (EC 1.1.1.28), encoded by fig|6666666.1000596.peg.2797 or fig|6666666.1000596.peg.2797.
- 2 Cytochrome + L-Lactate <-> Pyruvate + 2 H+ + 2 Cytochrome in the c0bsp. (S)-Lactate:ferricytochrome-c 2-oxidoreductase (EC 1.1.2.3), encoded by fig|6666666.1000596.peg.3969.
- Acetyl-CoA + Formate <-> CoA + Pyruvate in the c0bsp. Acetyl-CoA:formate C-acetyltransferase (EC 2.3.1.54), encoded by fig|6666666.1000596.peg.2602 or fig|6666666.1000596.peg.2601.
- PPi + Acetate <-> Phosphate + Acetylphosphate in the c0bsp. diphosphate acetate phosphotransferase (EC 2.7.2.12), encoded by fig|6666666.1000596.peg.1051.
- L-Lactate <-> Formate + Acetaldehyde in the c0bsp. S lactate acetaldehyde lyase formate forming (EC 4.1.2.36), encoded by fig|6666666.1000596.peg.1873.
- H2O + Acetyl-CoA + Glyoxalate -> CoA + H+ + L-Malate in the c0bsp. acetyl CoA glyoxylate C acetyltransferase thioester hydrolysing carboxymethyl forming (EC 2.3.3.9, 4.1.3.2), encoded by fig|6666666.1000596.peg.3986.
- FAD + L-Malate + H+ <-> Oxaloacetate + FADH2 in the c0bsp. (S)-Malate:(acceptor) oxidoreductase (EC 1.1.5.4), encoded by fig|6666666.1000596.peg.145.
- NADP + L-Malate -> NADPH + CO2 + Pyruvate in the c0bsp. (S)-Malate:NADP+ oxidoreductase(oxaloacetate-decarboxylating) (EC 1.1.1.40), encoded by fig|6666666.1000596.peg.2723.
- (R)-S-Lactoylglutathione <-> GSH + 2-Oxopropanal in the c0bsp. S Lactoylglutathione methylglyoxal lyase isomerizing (EC 4.4.1.5), encoded by fig|6666666.1000596.peg.2249.
- 2 Cytochrome + L-Lactate <-> Pyruvate + 2 H+ + 2 Cytochrome in the c0ml. (S)-Lactate:ferricytochrome-c 2-oxidoreductase (EC 1.1.2.3), encoded by fig|6666666.1000594.peg.1039.
- L-Lactate <-> Formate + Acetaldehyde in the c0ml. S lactate acetaldehyde lyase formate forming (EC 4.1.2.36), encoded by fig|6666666.1000594.peg.317.
- H2O + Acetyl-CoA + Glyoxalate -> CoA + H+ + L-Malate in the c0ml. acetyl CoA glyoxylate C acetyltransferase thioester hydrolysing carboxymethyl forming (EC 2.3.3.9, 4.1.3.2), encoded by fig|6666666.1000594.peg.661.
- FAD + L-Malate + H+ <-> Oxaloacetate + FADH2 in the c0ml. (S)-Malate:(acceptor) oxidoreductase (EC 1.1.5.4), encoded by fig|6666666.1000594.peg.20 or fig|6666666.1000594.peg.2447 or fig|6666666.1000594.peg.19.